Fatty acid biosynthesis in Fructilactobacillus lindneri
Subsystem of KBase model GCF_001702135.1, a genome-scale metabolic model of Fructilactobacillus lindneri. It holds 26 reactions and 9 genes.
The model file names no subsystems; reactions are grouped by the subsystem or pathway that their identifiers have in BiGG, VMH, KEGG or MetaCyc, so a group may be only a fragment of its pathway.

1. biotin-carboxyl-carrier-protein:carbon-dioxide ligase (ADP-forming) (rxn06672_c0), EC 6.3.4.14
   ATP + H2CO3 + Holo-[carboxylase] <-> ADP + Phosphate + H+ + Carboxybiotin-carboxyl-carrier protein  (cytosol)
   Genes: AYR59_RS03005 and AYR59_RS03015

2. Dodecanoyl-[acyl-carrier protein]:malonyl-CoA C-acyltransferase(decarboxylating, oxoacyl- and enoyl-reducing) (rxn05324_c0), EC 1.3.1.9, 2.3.1.86
   NADH + 2 H+ + (2E)-Dodecenoyl-[acp] -> NAD + Dodecanoyl-ACP  (cytosol)
   Genes: AYR59_RS03030

3. dodecanoyl-[acyl-carrier-protein]:malonyl-[acyl-carrier-protein] C-acyltransferase (decarboxylating) (rxn05345_c0), EC 2.3.1.179, 2.3.1.180, 2.3.1.41
   Dodecanoyl-ACP + Malonyl-acyl-carrierprotein- -> CO2 + 3-oxotetradecanoyl-acp + ACP  (cytosol)
   Genes: AYR59_RS02980 and AYR59_RS03000

4. (3R)-3-Hydroxytetradecanoyl-[acyl-carrier-protein]:NADP+ oxidoreductase (rxn05342_c0), EC 1.1.1.100, 2.3.1.85, 2.3.1.86
   NADP + HMA <-> NADPH + 3-oxotetradecanoyl-acp  (cytosol)
   Genes: AYR59_RS01755 and AYR59_RS02995 and AYR59_RS00675

5. [Acyl-carrier-protein] acetyltransferase (rxn05458_c0)
   CoA + H+ + hexadecanoyl-acp <-> Palmitoyl-CoA + ACP  (cytosol)
   Genes: AYR59_RS02990

6. Malonyl-CoA:[acyl-carrier-protein] S-malonyltransferase (rxn05465_c0), EC 2.3.1.39, 2.3.1.85, 2.3.1.86
   H+ + Malonyl-CoA + ACP <-> CoA + Malonyl-acyl-carrierprotein-  (cytosol)
   Genes: AYR59_RS02990

7. butyryl-[acyl-carrier protein]:malonyl-[acyl-carrier-protein] C-acyltransferase (decarboxylating) (rxn05346_c0), EC 2.3.1.179, 2.3.1.180, 2.3.1.41
   Butyryl-ACP + Malonyl-acyl-carrierprotein- -> CO2 + 3-Oxohexanoyl-[acp] + ACP  (cytosol)
   Genes: AYR59_RS02980 and AYR59_RS03000

8. (3R)-3-Hydroxyhexanoyl-[acyl-carrier-protein]:NADP+ oxidoreductase (rxn05337_c0), EC 1.1.1.100, 2.3.1.85, 2.3.1.86
   NADP + D-3-Hydroxyhexanoyl-[acp] <-> NADPH + 3-Oxohexanoyl-[acp]  (cytosol)
   Genes: AYR59_RS01755 and AYR59_RS02995 and AYR59_RS00675

9. acetyl-CoA:[acyl-carrier-protein] S-acetyltransferase (rxn05349_c0), EC 2.3.1.179, 2.3.1.180, 2.3.1.38
   Acetyl-CoA + ACP <-> CoA + Acetyl-ACP  (cytosol)
   Genes: AYR59_RS02980 and AYR59_RS03000

10. Acyl-[acyl-carrier-protein]:malonyl-[acyl-carrier-protein] C-acyltransferase (decarboxylating) (rxn05347_c0), EC 2.3.1.179, 2.3.1.180, 2.3.1.41
   Malonyl-acyl-carrierprotein- + Acetyl-ACP -> CO2 + Acetoacetyl-ACP + ACP  (cytosol)
   Genes: AYR59_RS02980 and AYR59_RS03000

11. (3R)-3-Hydroxybutanoyl-[acyl-carrier protein]:NADP+ oxidoreductase (rxn05339_c0), EC 1.1.1.100, 2.3.1.85, 2.3.1.86
   NADP + (R)-3-Hydroxybutanoyl-[acyl-carrier protein] <-> NADPH + Acetoacetyl-ACP  (cytosol)
   Genes: AYR59_RS01755 and AYR59_RS02995 and AYR59_RS00675

12. hexanoyl-[acyl-carrier protein]:malonyl-[acyl-carrier-protein] C-acyltransferase (decarboxylating) (rxn05350_c0), EC 2.3.1.179, 2.3.1.180, 2.3.1.41
   H+ + Hexanoyl-ACP + Malonyl-acyl-carrierprotein- -> CO2 + 3-oxooctanoyl-acp + ACP  (cytosol)
   Genes: AYR59_RS02980 and AYR59_RS03000

13. (3R)-3-Hydroxyoctanoyl-[acyl-carrier-protein]:NADP+ oxidoreductase (rxn05341_c0), EC 1.1.1.100, 2.3.1.85, 2.3.1.86
   NADP + (R)-3-Hydroxyoctanoyl-[acyl-carrier protein] <-> NADPH + H+ + 3-oxooctanoyl-acp  (cytosol)
   Genes: AYR59_RS01755 and AYR59_RS02995 and AYR59_RS00675

14. Decanoyl-[acyl-carrier protein]:malonyl-[acyl-carrier-protein] C-acyltransferase (decarboxylating) (rxn05348_c0), EC 2.3.1.179, 2.3.1.180, 2.3.1.41
   Decanoyl-ACP + Malonyl-acyl-carrierprotein- -> CO2 + 3-oxododecanoyl-acp + ACP  (cytosol)
   Genes: AYR59_RS02980 and AYR59_RS03000

15. (3R)-3-Hydroxydodecanoyl-[acyl-carrier-protein]:NADP+ oxidoreductase (rxn05340_c0), EC 1.1.1.100, 2.3.1.85, 2.3.1.86
   NADP + D-3-Hydroxydodecanoyl-[acp] <-> NADPH + 3-oxododecanoyl-acp  (cytosol)
   Genes: AYR59_RS01755 and AYR59_RS02995 and AYR59_RS00675

16. Tetradecanoyl-[acyl-carrier protein]:malonyl-[acyl-carrier-protein] C-acyltransferase (decarboxylating) (rxn05344_c0), EC 2.3.1.179, 2.3.1.180, 2.3.1.41
   Myristoyl-ACP + Malonyl-acyl-carrierprotein- -> CO2 + 3-oxohexadecanoyl-acp + ACP  (cytosol)
   Genes: AYR59_RS02980 and AYR59_RS03000

17. (3R)-3-Hydroxypalmitoyl-[acyl-carrier-protein]:NADP+ oxidoreductase (rxn05336_c0), EC 1.1.1.100, 2.3.1.85, 2.3.1.86
   NADP + R-3-hydroxypalmitoyl-acyl-carrierprotein- <-> NADPH + 3-oxohexadecanoyl-acp  (cytosol)
   Genes: AYR59_RS01755 and AYR59_RS02995 and AYR59_RS00675

18. Octanoyl-[acyl-carrier protein]:malonyl-[acyl-carrier-protein] C-acyltransferase (decarboxylating) (rxn05343_c0), EC 2.3.1.179, 2.3.1.180, 2.3.1.41
   Octanoyl-ACP + Malonyl-acyl-carrierprotein- -> CO2 + 3-oxodecanoyl-acp + ACP  (cytosol)
   Genes: AYR59_RS02980 and AYR59_RS03000

19. (3R)-3-Hydroxydecanoyl-[acyl-carrier-protein]:NADP+ oxidoreductase (rxn05338_c0), EC 1.1.1.100, 2.3.1.85, 2.3.1.86
   NADP + (R)-3-Hydroxydecanoyl-[acyl-carrier protein] <-> NADPH + H+ + 3-oxodecanoyl-acp  (cytosol)
   Genes: AYR59_RS01755 and AYR59_RS02995 and AYR59_RS00675

20. Decanoyl-[acyl-carrier protein]:malonyl-CoA C-acyltransferase(decarboxylating, oxoacyl- and enoyl-reducing) (rxn05327_c0), EC 1.3.1.9, 2.3.1.86
   NADH + 2 H+ + (2E)-Decenoyl-[acp] -> NAD + Decanoyl-ACP  (cytosol)
   Genes: AYR59_RS03030

21. Butyryl-[acyl-carrier protein]:malonyl-CoA C-acyltransferase(decarboxylating, oxoacyl- and enoyl-reducing) (rxn05322_c0), EC 1.3.1.9, 2.3.1.86
   NADH + 2 H+ + But-2-enoyl-[acyl-carrier protein] -> NAD + Butyryl-ACP  (cytosol)
   Genes: AYR59_RS03030

22. rxn07579 (rxn07579_c0), EC 1.3.1.-, 1.3.1.9
   NADH + H+ + (2E)-Octadecenoyl-[acp] <-> NAD + Stearoyl-[acyl-carrier protein]  (cytosol)
   Genes: AYR59_RS03030

23. Octanoyl-[acyl-carrier protein]:malonyl-CoA C-acyltransferase(decarboxylating, oxoacyl- and enoyl-reducing) (rxn05325_c0), EC 1.3.1.9, 2.3.1.86
   NADH + H+ + (2E)-Octenoyl-[acp] -> NAD + Octanoyl-ACP  (cytosol)
   Genes: AYR59_RS03030

24. Hexadecanoyl-[acyl-carrier protein]:malonyl-CoA C-acyltransferase(decarboxylating, oxoacyl- and enoyl-reducing) (rxn05328_c0), EC 1.3.1.9, 2.3.1.86
   NADH + H+ + (2E)-Hexadecenoyl-[acp] -> NAD + hexadecanoyl-acp  (cytosol)
   Genes: AYR59_RS03030

25. Tetradecanoyl-[acyl-carrier protein]:malonyl-CoA C-acyltransferase(decarboxylating, oxoacyl- and enoyl-reducing) (rxn05323_c0), EC 1.3.1.9, 2.3.1.86
   NADH + 2 H+ + (2E)-Tetradecenoyl-[acp] -> NAD + Myristoyl-ACP  (cytosol)
   Genes: AYR59_RS03030

26. Hexanoyl-[acyl-carrier protein]:malonyl-CoA C-acyltransferase(decarboxylating, oxoacyl- and enoyl-reducing) (rxn05326_c0), EC 1.3.1.9, 2.3.1.86
   NADH + H+ + (2E)-Hexenoyl-[acp] -> NAD + Hexanoyl-ACP  (cytosol)
   Genes: AYR59_RS03030

Genes: AYR59_RS02980, AYR59_RS03000, AYR59_RS03005, AYR59_RS03015, AYR59_RS03030, AYR59_RS02990, AYR59_RS01755, AYR59_RS02995, AYR59_RS00675